One subsystem of Path2Models BMID000000140635, a genome-scale metabolic model of Clostridium perfringens (strain 13 / Type A): 2 reactions and 1 gene.
The model assigns no subsystems; reactions are grouped by the KEGG pathway of their KEGG reaction, so a group may be only a fragment of its pathway. Arrows are two-way because the pipeline did not curate directions.

1. (N-Acetylneuraminyl)-galactosylglucosylceramide N-acetylgalactosaminyltransferase, EC 2.4.1.165, 2.4.1.92
   H(+) + UDP + beta-D-GalNAc-(1->4)-[alpha-Neu5Ac-(2->3)]-beta-D-Gal-(1->4)-beta-D-Glc-(1<->1')-Cer <=> UDP-N-acetyl-alpha-D-galactosamine + alpha-N-acetylneuraminyl-(2->3)-alpha-D-galactosyl-(1->4)-beta-D-glucosyl-(1<->1)-ceramide  (intracellular)
   Genes: CPE1364
   KEGG R04584, R04615

2. N-Acetyl-D-galactosaminyl-(N-acetylneuraminyl)-D-galactosyl-D- glucosylceramide N-acetylhexosaminohydrolase, EC 3.2.1.52
   H2O + beta-D-GalNAc-(1->4)-[alpha-Neu5Ac-(2->3)]-beta-D-Gal-(1->4)-beta-D-Glc-(1<->1')-Cer <=> N-acetyl-D-galactosamine + alpha-N-acetylneuraminyl-(2->3)-alpha-D-galactosyl-(1->4)-beta-D-glucosyl-(1<->1)-ceramide  (intracellular)
   Genes: CPE1364
   KEGG R04586, R06004

Subsystem: Glycosphingolipid biosynthesis - ganglio series